Pathway: Carbon metabolism - Neofusicoccum parvum
KEGG pathway npa01200
Organism: Neofusicoccum parvum (Eukaryotes > Fungi > Ascomycetes > Dothideomycetes)
Projected from a reference pathway through KEGG orthologs, so not all of it need apply to this organism.
Class: Pathway map

Pentose phosphate pathway (Pentose phosphate cycle) (module M00004, complete in this genome)
Step 1: beta-D-Glucose 6-phosphate => D-Glucono-1,5-lactone 6-phosphate. beta-D-Glucose 6-phosphate + NADP+ <=> D-Glucono-1,5-lactone 6-phosphate + NADPH + H+ (R02736, EC 1.1.1.363, 1.1.1.49). Catalysed by glucose-6-phosphate 1-dehydrogenase: UCRNP2_6765. Alternatively: beta-D-Glucose 6-phosphate + NAD+ <=> D-Glucono-1,5-lactone 6-phosphate + NADH + H+ (R10907, EC 1.1.1.363). Catalysed by glucose-6-phosphate 1-dehydrogenase: UCRNP2_6765.
Step 2: D-Glucono-1,5-lactone 6-phosphate => 6-Phospho-D-gluconate. D-Glucono-1,5-lactone 6-phosphate + H2O <=> 6-Phospho-D-gluconate (R02035, EC 3.1.1.31). Catalysed by 6-phosphogluconolactonase: UCRNP2_455.
Step 3: 6-Phospho-D-gluconate => D-Ribulose 5-phosphate. 6-Phospho-D-gluconate + NADP+ <=> D-Ribulose 5-phosphate + CO2 + NADPH + H+ (R01528, EC 1.1.1.44). Catalysed by 6-phosphogluconate dehydrogenase: UCRNP2_4249, UCRNP2_9554. Alternatively: 6-Phospho-D-gluconate + NAD+ <=> D-Ribulose 5-phosphate + CO2 + NADH + H+ (R10221, EC 1.1.1.343). Catalysed by 6-phosphogluconate dehydrogenase: UCRNP2_4249, UCRNP2_9554.
Step 4: D-Ribulose 5-phosphate <=> D-Xylulose 5-phosphate (R01529, EC 5.1.3.1). Catalysed by ribulose-phosphate 3-epimerase: UCRNP2_2690.
Step 5: From the product of step 3: D-Ribulose 5-phosphate <=> D-Ribose 5-phosphate. D-Ribose 5-phosphate <=> D-Ribulose 5-phosphate (R01056, EC 5.3.1.6). Catalysed by ribose 5-phosphate isomerase A: UCRNP2_5005; ribose 5-phosphate isomerase B: UCRNP2_2314.
Step 6: D-Ribose 5-phosphate + D-Xylulose 5-phosphate <=> Sedoheptulose 7-phosphate + D-Glyceraldehyde 3-phosphate. Sedoheptulose 7-phosphate + D-Glyceraldehyde 3-phosphate <=> D-Ribose 5-phosphate + D-Xylulose 5-phosphate (R01641, EC 2.2.1.1). Catalysed by transketolase: UCRNP2_8539.
Step 7: Sedoheptulose 7-phosphate + D-Glyceraldehyde 3-phosphate <=> D-Erythrose 4-phosphate + D-Fructose 6-phosphate (R08575, EC 2.2.1.2). Catalysed by transaldolase: UCRNP2_3761, UCRNP2_8855.
Step 8: D-Erythrose 4-phosphate + D-Xylulose 5-phosphate <=> D-Fructose 6-phosphate + D-Glyceraldehyde 3-phosphate. D-Fructose 6-phosphate + D-Glyceraldehyde 3-phosphate <=> D-Erythrose 4-phosphate + D-Xylulose 5-phosphate (R01067, EC 2.2.1.1). Catalysed by transketolase: UCRNP2_8539.
Step 9: D-Fructose 6-phosphate <=> alpha-D-Glucose 6-phosphate. alpha-D-Glucose 6-phosphate <=> D-Fructose 6-phosphate (R13199, EC 5.3.1.9). Catalysed by glucose-6-phosphate isomerase: UCRNP2_4425.
Step 10: alpha-D-Glucose 6-phosphate <=> beta-D-Glucose 6-phosphate (R02739, EC 5.3.1.9). Catalysed by glucose-6-phosphate isomerase: UCRNP2_4425.

Glycolysis (Embden-Meyerhof pathway), glucose => pyruvate (module M00001, complete in this genome)
Step 1: alpha-D-Glucose => alpha-D-Glucose 6-phosphate. ATP + alpha-D-Glucose <=> ADP + alpha-D-Glucose 6-phosphate (R01786, EC 2.7.1.1). Catalysed by hexokinase: UCRNP2_10114, UCRNP2_4705, UCRNP2_5775.
Step 2: alpha-D-Glucose 6-phosphate <=> D-Fructose 6-phosphate. Reaction R13199 (UCRNP2_4425), as in step 9 of module M00004.
Step 3: D-Fructose 6-phosphate => D-Fructose 1,6-bisphosphate. ATP + D-Fructose 6-phosphate <=> ADP + D-Fructose 1,6-bisphosphate (R00756, EC 2.7.1.11). Catalysed by 6-phosphofructokinase 1: UCRNP2_277.
Step 4: D-Fructose 1,6-bisphosphate <=> Glycerone phosphate + D-Glyceraldehyde 3-phosphate (R01068, EC 4.1.2.13). Catalysed by fructose-bisphosphate aldolase, class II: UCRNP2_5430, UCRNP2_6985, UCRNP2_9704.
Step 5: Glycerone phosphate <=> D-Glyceraldehyde 3-phosphate. D-Glyceraldehyde 3-phosphate <=> Glycerone phosphate (R01015, EC 5.3.1.1). Catalysed by triosephosphate isomerase (TIM): UCRNP2_8109.
Step 6: D-Glyceraldehyde 3-phosphate <=> 3-Phospho-D-glyceroyl phosphate. D-Glyceraldehyde 3-phosphate + Orthophosphate + NAD+ <=> 3-Phospho-D-glyceroyl phosphate + NADH + H+ (R01061, EC 1.2.1.12). Catalysed by glyceraldehyde 3-phosphate dehydrogenase (phosphorylating): UCRNP2_16, UCRNP2_80.
Step 7: 3-Phospho-D-glyceroyl phosphate <=> 3-Phospho-D-glycerate. ATP + 3-Phospho-D-glycerate <=> ADP + 3-Phospho-D-glyceroyl phosphate (R01512, EC 2.7.2.3). Catalysed by phosphoglycerate kinase: UCRNP2_6550.
Step 8: 3-Phospho-D-glycerate <=> 2-Phospho-D-glycerate. 2-Phospho-D-glycerate <=> 3-Phospho-D-glycerate (R01518, EC 5.4.2.12). Catalysed by 2,3-bisphosphoglycerate-independent phosphoglycerate mutase: UCRNP2_244.
Step 9: 2-Phospho-D-glycerate <=> Phosphoenolpyruvate. 2-Phospho-D-glycerate <=> Phosphoenolpyruvate + H2O (R00658, EC 4.2.1.11). Catalysed by enolase 1/2/3: UCRNP2_2420.
Step 10: Phosphoenolpyruvate => Pyruvate. ATP + Pyruvate <=> ADP + Phosphoenolpyruvate (R00200, EC 2.7.1.40). Catalysed by pyruvate kinase: UCRNP2_9186.

Citrate cycle (TCA cycle, Krebs cycle) (module M00009, complete in this genome)
Step 1: Acetyl-CoA + Oxaloacetate <=> Citrate. Citrate + CoA <=> Acetyl-CoA + H2O + Oxaloacetate (R00351, EC 2.3.3.1). Catalysed by citrate synthase: UCRNP2_2331, UCRNP2_3472, UCRNP2_7998.
Step 2: Citrate => Isocitrate. Citrate <=> cis-Aconitate + H2O (R01325, EC 4.2.1.3). Catalysed by aconitate hydratase: UCRNP2_1596, UCRNP2_5092. Then: Isocitrate <=> cis-Aconitate + H2O (R01900, EC 4.2.1.3). Catalysed by aconitate hydratase: UCRNP2_1596, UCRNP2_5092. Alternatively: Citrate <=> Isocitrate (R01324, EC 4.2.1.3). Catalysed by aconitate hydratase: UCRNP2_1596, UCRNP2_5092.
Step 3: Isocitrate => 2-Oxoglutarate. Isocitrate + NADP+ <=> Oxalosuccinate + NADPH + H+ (R01899, EC 1.1.1.42). Catalysed by isocitrate dehydrogenase: UCRNP2_5478. Then: Oxalosuccinate <=> 2-Oxoglutarate + CO2 (R00268, EC 1.1.1.42). Catalysed by isocitrate dehydrogenase: UCRNP2_5478. Alternatively: Isocitrate + NADP+ <=> 2-Oxoglutarate + CO2 + NADPH + H+ (R00267, EC 1.1.1.42). Catalysed by isocitrate dehydrogenase: UCRNP2_5478. Alternatively: Isocitrate + NAD+ <=> 2-Oxoglutarate + CO2 + NADH + H+ (R00709, EC 1.1.1.41). Catalysed by isocitrate dehydrogenase (NAD+): UCRNP2_1230, UCRNP2_5990.
Step 4: 2-Oxoglutarate + Enzyme N6-(lipoyl)lysine => [Dihydrolipoyllysine-residue succinyltransferase] S-succinyldihydrolipoyllysine. 2-Oxoglutarate + Thiamin diphosphate <=> 3-Carboxy-1-hydroxypropyl-ThPP + CO2 (R00621, EC 1.2.4.2). Catalysed by 2-oxoglutarate dehydrogenase E1 component: UCRNP2_4335, UCRNP2_6342. Then: 3-Carboxy-1-hydroxypropyl-ThPP + Enzyme N6-(lipoyl)lysine <=> [Dihydrolipoyllysine-residue succinyltransferase] S-succinyldihydrolipoyllysine + Thiamin diphosphate (R03316, EC 1.2.4.2). Catalysed by 2-oxoglutarate dehydrogenase E1 component: UCRNP2_4335, UCRNP2_6342. Alternatively: 2-Oxoglutarate + Enzyme N6-(lipoyl)lysine <=> [Dihydrolipoyllysine-residue succinyltransferase] S-succinyldihydrolipoyllysine + CO2 (R01700, EC 1.2.4.2). Catalysed by 2-oxoglutarate dehydrogenase E1 component: UCRNP2_4335, UCRNP2_6342.
Step 5: [Dihydrolipoyllysine-residue succinyltransferase] S-succinyldihydrolipoyllysine => Succinyl-CoA + Enzyme N6-(dihydrolipoyl)lysine. Succinyl-CoA + Enzyme N6-(dihydrolipoyl)lysine <=> CoA + [Dihydrolipoyllysine-residue succinyltransferase] S-succinyldihydrolipoyllysine (R02570, EC 2.3.1.61). Catalysed by 2-oxoglutarate dehydrogenase E2 component (dihydrolipoamide succinyltransferase): UCRNP2_5117.
Step 6: Enzyme N6-(dihydrolipoyl)lysine => Enzyme N6-(lipoyl)lysine. Enzyme N6-(dihydrolipoyl)lysine + NAD+ <=> Enzyme N6-(lipoyl)lysine + NADH + H+ (R07618, EC 1.8.1.4). Catalysed by dihydrolipoyl dehydrogenase: UCRNP2_4949.
Step 7: Succinyl-CoA <=> Succinate. GTP + Succinate + CoA <=> GDP + Orthophosphate + Succinyl-CoA (R00432, EC 6.2.1.4). Catalysed by succinyl-CoA synthetase alpha subunit: UCRNP2_1929; succinyl-CoA synthetase beta subunit: UCRNP2_3370. Alternatively: ITP + Succinate + CoA <=> IDP + Orthophosphate + Succinyl-CoA (R00727, EC 6.2.1.4). Catalysed by succinyl-CoA synthetase alpha subunit: UCRNP2_1929; succinyl-CoA synthetase beta subunit: UCRNP2_3370.
Step 8: Succinate <=> Fumarate. Quinone + Succinate <=> Hydroquinone + Fumarate (R02164, EC 1.3.5.1). Catalysed by succinate dehydrogenase (ubiquinone) flavoprotein subunit: UCRNP2_1034, UCRNP2_882; succinate dehydrogenase (ubiquinone) iron-sulfur subunit: UCRNP2_7560; succinate dehydrogenase (ubiquinone) cytochrome b560 subunit: UCRNP2_2009; succinate dehydrogenase (ubiquinone) membrane anchor subunit: UCRNP2_8753.
Step 9: Fumarate <=> (S)-Malate. (S)-Malate <=> Fumarate + H2O (R01082, EC 4.2.1.2). Catalysed by fumarate hydratase, class II: UCRNP2_2596.
Step 10: (S)-Malate <=> Oxaloacetate. (S)-Malate + NAD+ <=> Oxaloacetate + NADH + H+ (R00342, EC 1.1.1.37). Catalysed by malate dehydrogenase: UCRNP2_1446, UCRNP2_428.

Malonate semialdehyde pathway, propanoyl-CoA => acetyl-CoA (module M00013, complete in this genome)
Step 1: Propanoyl-CoA => Propenoyl-CoA. Propanoyl-CoA + Oxygen <=> Propenoyl-CoA + Hydrogen peroxide (R12356, EC 1.3.3.6). Catalysed by acyl-CoA oxidase: UCRNP2_7284, UCRNP2_8624.
Step 2: Propenoyl-CoA => 3-Hydroxypropionyl-CoA. 3-Hydroxypropionyl-CoA <=> Propenoyl-CoA + H2O (R03045, EC 4.2.1.17, 4.2.1.-). Catalysed by enoyl-CoA hydratase: UCRNP2_3213, UCRNP2_4123; multifunctional beta-oxidation protein: UCRNP2_5962.
Step 3: 3-Hydroxypropionyl-CoA => 3-Hydroxypropanoate. 3-Hydroxypropanoate + CoA <=> 3-Hydroxypropionyl-CoA + H2O (R03158, EC 3.1.2.4). Catalysed by 3-hydroxyisobutyryl-CoA hydrolase: UCRNP2_8636.
Step 4: 3-Hydroxypropanoate => 3-Oxopropanoate. 3-Hydroxypropanoate + NAD+ <=> 3-Oxopropanoate + NADH + H+ (R01608, EC 1.1.1.59). Catalysed by 3-hydroxyisobutyrate/3-hydroxypropionate dehydrogenase: UCRNP2_10215, UCRNP2_6635.
Step 5: 3-Oxopropanoate => Acetyl-CoA. 3-Oxopropanoate + CoA + NAD+ <=> Acetyl-CoA + CO2 + NADH + H+ (R00705, EC 1.2.1.18, 1.2.1.27). Catalysed by malonate-semialdehyde dehydrogenase (acetylating) / methylmalonate-semialdehyde dehydrogenase: UCRNP2_2996. Alternatively: 3-Oxopropanoate + CoA + NADP+ <=> Acetyl-CoA + CO2 + NADPH + H+ (R00706, EC 1.2.1.18). Catalysed by malonate-semialdehyde dehydrogenase (acetylating) / methylmalonate-semialdehyde dehydrogenase: UCRNP2_2996.

Formaldehyde assimilation, xylulose monophosphate pathway (module M00344, complete in this genome)
Step 1: Formaldehyde => Glycerone. D-Xylulose 5-phosphate + Formaldehyde <=> D-Glyceraldehyde 3-phosphate + Glycerone (R01440, EC 2.2.1.3). Catalysed by dihydroxyacetone synthase: UCRNP2_5919.
Step 2: Glycerone => Glycerone phosphate. ATP + Glycerone <=> ADP + Glycerone phosphate (R01011, EC 2.7.1.29). Catalysed by triose/dihydroxyacetone kinase / FAD-AMP lyase (cyclizing): UCRNP2_6467.
Step 3: Glycerone phosphate <=> D-Fructose 1,6-bisphosphate. Reaction R01068 (UCRNP2_5430, UCRNP2_6985, UCRNP2_9704), as in step 4 of module M00001.
Step 4: D-Fructose 1,6-bisphosphate => D-Fructose 6-phosphate. D-Fructose 1,6-bisphosphate + H2O <=> D-Fructose 6-phosphate + Orthophosphate (R00762, EC 3.1.3.11). Catalysed by fructose-1,6-bisphosphatase I: UCRNP2_3054.

Glyoxylate cycle (module M00012, complete in this genome)
Step 1: Acetyl-CoA + Oxaloacetate <=> Citrate. Reaction R00351 (UCRNP2_2331, UCRNP2_3472, UCRNP2_7998), as in step 1 of module M00009.
Step 2: Citrate => cis-Aconitate. Reaction R01325 (UCRNP2_1596, UCRNP2_5092), as in step 2 of module M00009.
Step 3: cis-Aconitate => Isocitrate. Reaction R01900 (UCRNP2_1596, UCRNP2_5092), as in step 2 of module M00009.
Step 4: Isocitrate => Glyoxylate. Isocitrate <=> Succinate + Glyoxylate (R00479, EC 4.1.3.1). Catalysed by isocitrate/methylisocitrate lyase: UCRNP2_2332, UCRNP2_5566, UCRNP2_7455.
Step 5: Acetyl-CoA + Glyoxylate <=> (S)-Malate. (S)-Malate + CoA <=> Acetyl-CoA + H2O + Glyoxylate (R00472, EC 2.3.3.9). Catalysed by malate synthase: UCRNP2_7885.
Step 6: (S)-Malate <=> Oxaloacetate. Reaction R00342 (UCRNP2_1446, UCRNP2_428), as in step 10 of module M00009.

Glycine cleavage system (module M00621, complete in this genome)
Step 1: Glycine + Lipoylprotein <=> [Protein]-S8-aminomethyldihydrolipoyllysine + CO2 (R03425, EC 1.4.4.2). Catalysed by glycine cleavage system P protein (glycine dehydrogenase): UCRNP2_3363.
Step 2: [Protein]-S8-aminomethyldihydrolipoyllysine + Tetrahydrofolate <=> Dihydrolipoylprotein + 5,10-Methylenetetrahydrofolate + Ammonia (R04125, EC 2.1.2.10). Catalysed by glycine cleavage system T protein (aminomethyltransferase): UCRNP2_2283.
Step 3: Dihydrolipoylprotein => Lipoylprotein. Dihydrolipoylprotein + NAD+ <=> Lipoylprotein + NADH + H+ (R03815, EC 1.8.1.4). Catalysed by dihydrolipoyl dehydrogenase: UCRNP2_4949.
Step 4: From the substrate of step 2: Glycine + Tetrahydrofolate => Ammonia + 5,10-Methylenetetrahydrofolate. Glycine + Tetrahydrofolate + NAD+ <=> 5,10-Methylenetetrahydrofolate + Ammonia + CO2 + NADH + H+ (R01221, EC 1.4.1.27). Catalysed by glycine cleavage system P protein (glycine dehydrogenase): UCRNP2_3363; dihydrolipoyl dehydrogenase: UCRNP2_4949; glycine cleavage system T protein (aminomethyltransferase): UCRNP2_2283; glycine cleavage system H protein: UCRNP2_8938.

Serine biosynthesis, glycerate-3P => serine (module M00020, complete in this genome)
Step 1: 3-Phospho-D-glycerate => 3-Phosphonooxypyruvate. 3-Phospho-D-glycerate + NAD+ <=> 3-Phosphonooxypyruvate + NADH + H+ (R01513, EC 1.1.1.95). Catalysed by D-3-phosphoglycerate dehydrogenase / 2-oxoglutarate reductase: UCRNP2_6081, UCRNP2_6771.
Step 2: 3-Phosphonooxypyruvate => O-Phospho-L-serine. O-Phospho-L-serine + 2-Oxoglutarate <=> 3-Phosphonooxypyruvate + L-Glutamate (R04173, EC 2.6.1.52). Catalysed by phosphoserine aminotransferase: UCRNP2_9477.
Step 3: O-Phospho-L-serine => L-Serine. O-Phospho-L-serine + H2O <=> L-Serine + Orthophosphate (R00582, EC 3.1.3.3). Catalysed by phosphoserine phosphatase: UCRNP2_9819.

Photorespiration (module M00532, partly present)
Step 1: D-Ribulose 1,5-bisphosphate => 2-Phosphoglycolate + 3-Phospho-D-glycerate. Reaction R03140. No gene is listed for this step.
Step 2: 2-Phosphoglycolate => Glycolate. Reaction R01334. No gene is listed for this step.
Step 3: Glycolate + Oxygen <=> Glyoxylate + Hydrogen peroxide (R00475, EC 1.1.3.15). Catalysed by (S)-2-hydroxy-acid oxidase: UCRNP2_1213, UCRNP2_2128, UCRNP2_6712, UCRNP2_6904, UCRNP2_7536, UCRNP2_7539, UCRNP2_8306.
Step 4: Hydrogen peroxide => Oxygen. 2 Hydrogen peroxide <=> Oxygen + 2 H2O (R00009, EC 1.11.1.6). Catalysed by catalase: UCRNP2_3801, UCRNP2_490, UCRNP2_5197.
Step 5: From the product of step 3: Glyoxylate + L-Glutamate => 2-Oxoglutarate + Glycine. Glycine + 2-Oxoglutarate <=> Glyoxylate + L-Glutamate (R00372, EC 2.6.1.44). Catalysed by alanine-glyoxylate transaminase / serine-glyoxylate transaminase / serine-pyruvate transaminase: UCRNP2_548.
  Alternative to step 5: Glyoxylate => Glycine. L-Alanine + Glyoxylate <=> Pyruvate + Glycine (R00369, EC 2.6.1.44). Catalysed by alanine-glyoxylate transaminase / serine-glyoxylate transaminase / serine-pyruvate transaminase: UCRNP2_548.
Step 6: Glycine => L-Serine. 5,10-Methylenetetrahydrofolate + Glycine + H2O <=> Tetrahydrofolate + L-Serine (R00945, EC 2.1.2.1). Catalysed by glycine hydroxymethyltransferase: UCRNP2_6937, UCRNP2_9770.
Step 7: L-Serine + Glyoxylate <=> Hydroxypyruvate + Glycine (R00588, EC 2.6.1.45). Catalysed by alanine-glyoxylate transaminase / serine-glyoxylate transaminase / serine-pyruvate transaminase: UCRNP2_548.
Step 8: Hydroxypyruvate => D-Glycerate. Reaction R01388 or R01392. No gene is listed for this step.
Step 9: D-Glycerate => 3-Phospho-D-glycerate. ATP + D-Glycerate <=> ADP + 3-Phospho-D-glycerate (R01514, EC 2.7.1.31). Catalysed by D-glycerate 3-kinase: UCRNP2_5963.
Step 10: From the product of step 7: Glycine => Ammonia. Reaction R01221 (UCRNP2_3363, UCRNP2_4949, UCRNP2_2283, UCRNP2_8938), as in step 4 of module M00621.

C4-dicarboxylic acid cycle, NAD - malic enzyme type (module M00171, partly present)
Step 1: Phosphoenolpyruvate => Oxaloacetate. Reaction R00345. No gene is listed for this step.
Step 2: Oxaloacetate <=> L-Aspartate. L-Aspartate + 2-Oxoglutarate <=> Oxaloacetate + L-Glutamate (R00355, EC 2.6.1.1). Catalysed by aspartate aminotransferase, cytoplasmic: UCRNP2_3596, UCRNP2_895, UCRNP2_926; aspartate aminotransferase, mitochondrial: UCRNP2_9151.
Step 3: L-Aspartate <=> Oxaloacetate. Reaction R00355 (UCRNP2_3596, UCRNP2_895, UCRNP2_926, UCRNP2_9151), as in step 2 of module M00171.
Step 4: Oxaloacetate <=> (S)-Malate. Reaction R00342 (UCRNP2_1446, UCRNP2_428), as in step 10 of module M00009.
Step 5: (S)-Malate <=> Pyruvate. (S)-Malate + NAD+ <=> Pyruvate + CO2 + NADH + H+ (R00214, EC 1.1.1.38). Catalysed by malate dehydrogenase (oxaloacetate-decarboxylating): UCRNP2_4652.
Step 6: Pyruvate <=> L-Alanine. L-Alanine + 2-Oxoglutarate <=> Pyruvate + L-Glutamate (R00258, EC 2.6.1.2). Catalysed by alanine transaminase: UCRNP2_3980.
Step 7: L-Alanine <=> Pyruvate. Reaction R00258 (UCRNP2_3980), as in step 6 of module M00171.
Step 8: Pyruvate => Phosphoenolpyruvate. Reaction R00206. No gene is listed for this step.

Further reactions
  Crotonoyl-CoA <=> (S)-3-Hydroxybutanoyl-CoA. (S)-3-Hydroxybutanoyl-CoA <=> Crotonoyl-CoA + H2O (R03026, EC 4.2.1.17). Catalysed by enoyl-CoA hydratase: UCRNP2_3213, UCRNP2_4123.
  Acetoacetyl-CoA <=> Acetyl-CoA. 2 Acetyl-CoA <=> CoA + Acetoacetyl-CoA (R00238, EC 2.3.1.9). Catalysed by acetyl-CoA C-acetyltransferase: UCRNP2_19, UCRNP2_76, UCRNP2_9563.
  D-Erythrose 4-phosphate + Glycerone phosphate => Sedoheptulose 1,7-bisphosphate. Sedoheptulose 1,7-bisphosphate <=> Glycerone phosphate + D-Erythrose 4-phosphate (R01829, EC 4.1.2.13). Catalysed by fructose-bisphosphate aldolase, class II: UCRNP2_5430, UCRNP2_6985, UCRNP2_9704.
  Pyruvate => Oxaloacetate. ATP + Pyruvate + HCO3- <=> ADP + Orthophosphate + Oxaloacetate (R00344, EC 6.4.1.1). Catalysed by pyruvate carboxylase: UCRNP2_3925.
  Acetate <=> Acetyl phosphate. ATP + Acetate <=> ADP + Acetyl phosphate (R00315, EC 2.7.2.1). Catalysed by acetate kinase: UCRNP2_3723.
  Acetate => Acetyl-CoA. ATP + Acetate + CoA <=> AMP + Diphosphate + Acetyl-CoA (R00235, EC 6.2.1.1). Catalysed by acetyl-CoA synthetase: UCRNP2_733.
  Oxaloacetate => Phosphoenolpyruvate. ATP + Oxaloacetate <=> ADP + Phosphoenolpyruvate + CO2 (R00341, EC 4.1.1.49). Catalysed by phosphoenolpyruvate carboxykinase (ATP): UCRNP2_5838.
  (S)-Malate <=> Pyruvate + CO2. (S)-Malate + NADP+ <=> Pyruvate + CO2 + NADPH + H+ (R00216, EC 1.1.1.40). Catalysed by malate dehydrogenase (oxaloacetate-decarboxylating)(NADP+): UCRNP2_4693.
  O-Acetyl-L-serine + Hydrogen sulfide => L-Cysteine. O-Acetyl-L-serine + Hydrogen sulfide <=> L-Cysteine + Acetate (R00897, EC 2.5.1.47). Catalysed by cysteine synthase: UCRNP2_1983, UCRNP2_4238; O-acetylhomoserine/O-acetylserine sulfhydrylase: UCRNP2_3748.
  D-Ribose 5-phosphate <=> 5-Phospho-alpha-D-ribose 1-diphosphate. ATP + D-Ribose 5-phosphate <=> AMP + 5-Phospho-alpha-D-ribose 1-diphosphate (R01049, EC 2.7.6.1). Catalysed by ribose-phosphate pyrophosphokinase: UCRNP2_10099, UCRNP2_10397, UCRNP2_9113.
  2-Methylcitrate => (Z)-But-2-ene-1,2,3-tricarboxylate. 2-Methylcitrate <=> (Z)-But-2-ene-1,2,3-tricarboxylate + H2O (R04424, EC 4.2.1.79). Catalysed by 2-methylcitrate dehydratase: UCRNP2_7880, UCRNP2_7997.
  Pyruvate => Acetyl-CoA. Pyruvate + CoA + NAD+ <=> Acetyl-CoA + CO2 + NADH + H+ (R00209, EC 1.2.1.104). Catalysed by pyruvate dehydrogenase E1 component subunit alpha: UCRNP2_1657; pyruvate dehydrogenase E1 component subunit beta: UCRNP2_3335; dihydrolipoyl dehydrogenase: UCRNP2_4949; pyruvate dehydrogenase E2 component (dihydrolipoyllysine-residue acetyltransferase): UCRNP2_5983.
  Butanoyl-CoA => Crotonoyl-CoA. Butanoyl-CoA + FAD <=> FADH2 + Crotonoyl-CoA (R01175, EC 1.3.3.6). Catalysed by acyl-CoA oxidase: UCRNP2_7284, UCRNP2_8624.
  (S)-3-Hydroxybutanoyl-CoA <=> Acetoacetyl-CoA. (S)-3-Hydroxybutanoyl-CoA + NADP+ <=> Acetoacetyl-CoA + NADPH + H+ (R01976, EC 1.1.1.157). Catalysed by 3-hydroxybutyryl-CoA dehydrogenase: UCRNP2_7157.
  2-Oxoglutarate => Succinyl-CoA. 2-Oxoglutarate + CoA + NAD+ <=> Succinyl-CoA + CO2 + NADH + H+ (R08549, EC 1.2.1.105). Catalysed by 2-oxoglutarate dehydrogenase E1 component: UCRNP2_4335, UCRNP2_6342; dihydrolipoyl dehydrogenase: UCRNP2_4949; 2-oxoglutarate dehydrogenase E2 component (dihydrolipoamide succinyltransferase): UCRNP2_5117.
  alpha-D-Glucose 6-phosphate <=> beta-D-Fructose 6-phosphate (R02740, EC 5.3.1.9). Catalysed by glucose-6-phosphate isomerase: UCRNP2_4425.
  L-Serine => Ammonia + Pyruvate. L-Serine <=> Pyruvate + Ammonia (R00220, EC 4.3.1.19). Catalysed by threonine dehydratase: UCRNP2_10147, UCRNP2_9228.
  Formate => CO2. Formate + NAD+ <=> H+ + CO2 + NADH (R00519, EC 1.17.1.9). Catalysed by formate dehydrogenase: UCRNP2_10390.
  D-Gluconic acid => 6-Phospho-D-gluconate. ATP + D-Gluconic acid <=> ADP + 6-Phospho-D-gluconate (R01737, EC 2.7.1.12). Catalysed by gluconokinase: UCRNP2_1197.
  Formaldehyde => Formate. S-Formylglutathione + H2O <=> Formate + Glutathione (R00527, EC 3.1.2.12). Catalysed by S-formylglutathione hydrolase: UCRNP2_757.
  Formaldehyde => Formate. S-(Hydroxymethyl)glutathione + NAD+ <=> S-Formylglutathione + NADH + H+ (R06983, EC 1.1.1.284). Catalysed by S-(hydroxymethyl)glutathione dehydrogenase / alcohol dehydrogenase: UCRNP2_2809.
  Methanol => Formaldehyde. Methanol + Oxygen <=> Formaldehyde + Hydrogen peroxide (R00608, EC 1.1.3.13). Catalysed by alcohol oxidase: UCRNP2_7026.
  Formamide => Formate + Ammonia. Formamide + H2O <=> Formate + Ammonia (R00524, EC 3.5.1.49). Catalysed by formamidase: UCRNP2_7075.
  D-Glucono-1,5-lactone => D-Gluconic acid. D-Glucono-1,5-lactone + H2O <=> D-Gluconic acid (R01519, EC 3.1.1.17). Catalysed by gluconolactonase: UCRNP2_707, UCRNP2_7267, UCRNP2_7325.

Modules complete in this genome
  Serine biosynthesis, glycerate-3P => serine (M00020)
  Formaldehyde assimilation, xylulose monophosphate pathway (M00344)
  Citrate cycle, first carbon oxidation, oxaloacetate => 2-oxoglutarate (M00010)
  Citrate cycle, second carbon oxidation, 2-oxoglutarate => oxaloacetate (M00011)
  Glyoxylate cycle (M00012)
  Glycolysis, core module involving three-carbon compounds (M00002)
  Pentose phosphate pathway (Pentose phosphate cycle) (M00004)
  PRPP biosynthesis, ribose-5P => PRPP (M00005)
  Pentose phosphate pathway, oxidative phase, glucose-6P => ribulose-5P (M00006)
  Glycolysis (Embden-Meyerhof pathway), glucose => pyruvate (M00001)
  Pentose phosphate pathway, non-oxidative phase, fructose-6P => ribose-5P (M00007)
  Citrate cycle (TCA cycle, Krebs cycle) (M00009)
  Malonate semialdehyde pathway, propanoyl-CoA => acetyl-CoA (M00013)
  Glycine cleavage system (M00621)
  Pyruvate oxidation, pyruvate => acetyl-CoA (M00307)
